Nitrotoluene degradation in Aliivibrio salmonicida (strain LFI1238)
Subsystem of Path2Models BMID000000141754, a genome-scale metabolic model of Aliivibrio salmonicida (strain LFI1238). It holds 3 reactions and 2 genes.
The model assigns no subsystems; reactions are grouped by the KEGG pathway of their KEGG reaction, so a group may be only a fragment of its pathway. Arrows are two-way because the pipeline did not curate directions.

- H2O + 2-hydroxylamino-4,6-dinitrotoluene + 2 NAD(+) <-> 2 H(+) + 2 NADH(2-) + 2,4,6-trinitrotoluene in the intracellular. R08042 (EC 1.-.-.-), encoded by VSAL_II0913 or VSAL_II1079.
- 2 H(+) + 2 NADH(2-) + 2,4,6-trinitrotoluene <-> 4-hydroxylamino-2,6-dinitrotoluene + H2O + 2 NAD(+) in the intracellular. R08017 (EC 1.-.-.-), encoded by VSAL_II0913 or VSAL_II1079.
- 2 H(+) + 2,4,6-trinitrotoluene + 2 NADPH <-> 4-hydroxylamino-2,6-dinitrotoluene + H2O + 2 NADP(+) in the intracellular. R08014 (EC 1.-.-.-, 1.7.1.-), encoded by VSAL_II0913 or VSAL_II1079.

Genes: VSAL_II0913, VSAL_II1079